Nucleotide sugars metabolism in Arabidopsis thaliana
Subsystem of Model Exported from COBRA Toolbox (LucianaMartins26/DielModels), a genome-scale metabolic model of Arabidopsis thaliana. It holds 12 reactions and 20 genes.

1. UDP-glucose pyrophosphorylase (R00289_c_Day), EC 2.7.7.9
   D-Glucose 1-phosphate Day + UTP_c Day → Pyrophosphate_c Day + UDP-glucose Day  (unknownCompartment3 Day)
   Genes: UGP2

2. galactose-1-phosphate uridyl transferase-related protein (R00502_c_Day), EC 2.7.7.10
   UTP_c Day + alpha-D-Galactose 1-phosphate Day ⇌ Pyrophosphate_c Day + UDP-D-galactose Day  (unknownCompartment3 Day)
   Genes: AT5G18200

3. UDP-glucose 4-epimerase / UDP-galactose 4-epimerase / Galactowaldenase (R00291_c_Day), EC 5.1.3.2
   UDP-glucose Day ⇌ UDP-D-galactose Day  (unknownCompartment3 Day)
   Genes: UGE1 or MUR4 or UGE3 or RHD1 or MEE25 or UGE2

4. UDP-glucose 6-dehydrogenase, putative (R00286_c_Day), EC 1.1.1.22
   H2O_c Day + 2 NAD+ Day + UDP-glucose Day → H+_c Day + 2 NADH Day + UDP-glucuronate Day  (unknownCompartment3 Day)
   Genes: UGD1 or UGD2 or UGD3 or UDG4

5. UDP-glucuronate decarboxylase (R01384_c_Day), EC 4.1.1.35
   UDP-glucuronate Day → CO2_c Day + UDP-D-xylose Day  (unknownCompartment3 Day)

6. 1,4-beta-D-xylan synthase (R03928_c_Day), EC 2.4.2.24
   UDP-D-xylose Day → 1,4-beta-D-Xylan Day + UDP Day  (unknownCompartment3 Day)

7. xylan 1,4-beta-xylosidase (R01433_c_Day), EC 3.2.1.37
   1,4-beta-D-Xylan Day + H2O_c Day → D-Xylose_c Day  (unknownCompartment3 Day)

8. UDP-sulfoquinovose synthase / sulfite:UDP-glucose sulfotransferase / sulfolipid biosynthesis protein (SQD1) (R05775_c_Day), EC 3.13.1.1
   HSO3- Day + UDP-glucose Day → H2O_c Day + UDP-6-sulfoquinovose Day  (unknownCompartment3 Day)
   Genes: SQD1

9. glycosyl hydrolase family 1 protein / beta-glucosidase, putative (BG1) (R04937_c_Day), EC 3.2.1.-
   H2O_c Day → D-Xylose_c Day + Pentosans Day  (unknownCompartment3 Day)
   Genes: ISA1 or BGLU27 or ISA3 or BGLU31 or BGLU32

10. glycosyl hydrolase family 1 protein / beta-glucosidase, putative (BG1) (R04938_c_Day), EC 3.2.1.-
   H2O_c Day → L-Arabinose Day + Pentosans Day  (unknownCompartment3 Day)
   Genes: ISA1 or BGLU27 or ISA3 or BGLU31 or BGLU32

11. NAD-dependent epimerase/dehydratase family protein (R02771_c_Day), EC 4.2.1.46
   dTDP-glucose Day → H2O_c Day + dTDP-4-dehydro-6-deoxy-alpha-D-glucose Day  (unknownCompartment3 Day)
   Genes: UXS5 or UXS1

12. UDP-glucose 4-epimerase / UDP-galactose 4-epimerase / Galactowaldenase (R02984_c_Day), EC 5.1.3.2
   dTDP-glucose Day ⇌ dTDP-galactose Day  (unknownCompartment3 Day)
   Genes: UGE1 or MUR4 or UGE3 or RHD1 or MEE25 or UGE2